One subsystem of filtered-Reactions.tbl (DriesClose/Validation-PaRMMoSaHN), a genome-scale metabolic model of an organism or community that the file does not name: 35 reactions and 9 genes.

1. L-Leucine:2-oxoglutarate aminotransferase, EC 2.6.1.42
   2-Oxoglutarate + L-Leucine <-> L-Glutamate + 4MOP  (cytosol)
   Genes: EGBHEG_18735

2. L-Valine:2-oxoglutarate aminotransferase, EC 2.6.1.42
   2-Oxoglutarate + L-Valine <-> L-Glutamate + 3-Methyl-2-oxobutanoate  (cytosol)
   Genes: EGBHEG_18735

3. L-Isoleucine:2-oxoglutarate aminotransferase, EC 2.6.1.42
   2-Oxoglutarate + L-Isoleucine <-> L-Glutamate + 3MOP  (cytosol)
   Genes: EGBHEG_18735

4. (S)-3-methyl-2-oxopentanoate:NAD+ 2-oxidoreductase (CoA-methylbutanoylating), EC 1.2.1.25
   NAD + CoA + 3MOP -> CO2 + NADH + 2-Methylbutyryl-CoA  (cytosol)

5. 3-methyl-2-oxobutanoate:NAD+ oxidoreductase (CoA-mehtylpropanoylating), EC 1.2.1.25
   NAD + CoA + 3-Methyl-2-oxobutanoate -> CO2 + NADH + Isobutyryl-CoA  (cytosol)

6. 4-methyl-2-oxopentanoate:NAD+ oxidoreductase (CoA-mehtylpropanoylating), EC 1.2.1.25
   NAD + CoA + 4MOP -> CO2 + NADH + Isovaleryl-CoA  (cytosol)

7. Butyryl-[acyl-carrier protein]:malonyl-CoA C-acyltransferase(decarboxylating, oxoacyl- and enoyl-reducing), EC 1.3.1.9
   H+ + NADH + But-2-enoyl-[acyl-carrier protein] -> NAD + Butyryl-ACP  (cytosol)
   Genes: EGBHEG_18880 or EGBHEG_18885

8. butyryl-[acyl-carrier protein]:malonyl-[acyl-carrier-protein] C-acyltransferase (decarboxylating), EC 2.3.1.179, 2.3.1.41
   H+ + Butyryl-ACP + Malonyl-acyl-carrierprotein- -> CO2 + 3-Oxohexanoyl-[acp] + ACP  (cytosol)
   Genes: EGBHEG_11405 or EGBHEG_18875 or EGBHEG_18885 or EGBHEG_18895 or EGBHEG_25505 or EGBHEG_25510 or EGBHEG_25580

9. Tetradecanoyl-[acyl-carrier protein]:malonyl-CoA C-acyltransferase(decarboxylating, oxoacyl- and enoyl-reducing), EC 1.3.1.9
   H+ + NADH + (2E)-Tetradecenoyl-[acp] -> NAD + Myristoyl-ACP  (cytosol)
   Genes: EGBHEG_18880 or EGBHEG_18885

10. Tetradecanoyl-[acyl-carrier protein]:malonyl-[acyl-carrier-protein] C-acyltransferase (decarboxylating), EC 2.3.1.179, 2.3.1.41
   H+ + Myristoyl-ACP + Malonyl-acyl-carrierprotein- -> CO2 + 3-oxohexadecanoyl-acp + ACP  (cytosol)
   Genes: EGBHEG_11405 or EGBHEG_18875 or EGBHEG_18885 or EGBHEG_18895 or EGBHEG_25505 or EGBHEG_25510 or EGBHEG_25580

11. Dodecanoyl-[acyl-carrier protein]:malonyl-CoA C-acyltransferase(decarboxylating, oxoacyl- and enoyl-reducing), EC 1.3.1.9
   H+ + NADH + (2E)-Dodecenoyl-[acp] -> NAD + Dodecanoyl-ACP  (cytosol)
   Genes: EGBHEG_18880 or EGBHEG_18885

12. dodecanoyl-[acyl-carrier-protein]:malonyl-[acyl-carrier-protein] C-acyltransferase (decarboxylating), EC 2.3.1.179, 2.3.1.41
   H+ + Dodecanoyl-ACP + Malonyl-acyl-carrierprotein- -> CO2 + 3-oxotetradecanoyl-acp + ACP  (cytosol)
   Genes: EGBHEG_11405 or EGBHEG_18875 or EGBHEG_18885 or EGBHEG_18895 or EGBHEG_25505 or EGBHEG_25510 or EGBHEG_25580

13. Octanoyl-[acyl-carrier protein]:malonyl-CoA C-acyltransferase(decarboxylating, oxoacyl- and enoyl-reducing), EC 1.3.1.9
   H+ + NADH + (2E)-Octenoyl-[acp] -> NAD + Octanoyl-ACP  (cytosol)
   Genes: EGBHEG_18880 or EGBHEG_18885

14. Octanoyl-[acyl-carrier protein]:malonyl-[acyl-carrier-protein] C-acyltransferase (decarboxylating), EC 2.3.1.179, 2.3.1.41
   H+ + Octanoyl-ACP + Malonyl-acyl-carrierprotein- -> CO2 + 3-oxodecanoyl-acp + ACP  (cytosol)
   Genes: EGBHEG_11405 or EGBHEG_18875 or EGBHEG_18885 or EGBHEG_18895 or EGBHEG_25505 or EGBHEG_25510 or EGBHEG_25580

15. Hexanoyl-[acyl-carrier protein]:malonyl-CoA C-acyltransferase(decarboxylating, oxoacyl- and enoyl-reducing), EC 1.3.1.9
   H+ + NADH + (2E)-Hexenoyl-[acp] -> NAD + Hexanoyl-ACP  (cytosol)
   Genes: EGBHEG_18880 or EGBHEG_18885

16. hexanoyl-[acyl-carrier protein]:malonyl-[acyl-carrier-protein] C-acyltransferase (decarboxylating), EC 2.3.1.179, 2.3.1.41
   H+ + Hexanoyl-ACP + Malonyl-acyl-carrierprotein- -> CO2 + 3-oxooctanoyl-acp + ACP  (cytosol)
   Genes: EGBHEG_11405 or EGBHEG_18875 or EGBHEG_18885 or EGBHEG_18895 or EGBHEG_25505 or EGBHEG_25510 or EGBHEG_25580

17. Decanoyl-[acyl-carrier protein]:malonyl-CoA C-acyltransferase(decarboxylating, oxoacyl- and enoyl-reducing), EC 1.3.1.9
   H+ + NADH + (2E)-Decenoyl-[acp] -> NAD + Decanoyl-ACP  (cytosol)
   Genes: EGBHEG_18880 or EGBHEG_18885

18. Decanoyl-[acyl-carrier protein]:malonyl-[acyl-carrier-protein] C-acyltransferase (decarboxylating), EC 2.3.1.179, 2.3.1.41
   H+ + Decanoyl-ACP + Malonyl-acyl-carrierprotein- -> CO2 + 3-oxododecanoyl-acp + ACP  (cytosol)
   Genes: EGBHEG_11405 or EGBHEG_18875 or EGBHEG_18885 or EGBHEG_18895 or EGBHEG_25505 or EGBHEG_25510 or EGBHEG_25580

19. Hexadecanoyl-[acyl-carrier protein]:malonyl-CoA C-acyltransferase(decarboxylating, oxoacyl- and enoyl-reducing), EC 1.3.1.9
   H+ + NADH + (2E)-Hexadecenoyl-[acp] -> NAD + hexadecanoyl-acp  (cytosol)
   Genes: EGBHEG_18880 or EGBHEG_18885

20. Acyl-[acyl-carrier-protein]:malonyl-[acyl-carrier-protein] C-acyltransferase (decarboxylating), EC 2.3.1.179, 2.3.1.41
   H+ + Malonyl-acyl-carrierprotein- + Acetyl-ACP -> CO2 + Acetoacetyl-ACP + ACP  (cytosol)
   Genes: EGBHEG_11405 or EGBHEG_18875 or EGBHEG_18885 or EGBHEG_18895 or EGBHEG_25505 or EGBHEG_25510 or EGBHEG_25580

21. Tetradecanoyl-[acyl-carrier protein]:malonyl-CoA C-acyltransferase(decarboxylating, oxoacyl- and enoyl-reducing and thioester-hydrolysing), EC 2.3.1.86, 2.3.1.85
   H+ + NADPH + (2E)-Tetradecenoyl-[acp] -> NADP + Myristoyl-ACP  (cytosol)
   Genes: EGBHEG_18885

22. Octanoyl-[acyl-carrier protein]:malonyl-CoA C-acyltransferase(decarboxylating, oxoacyl- and enoyl-reducing and thioester-hydrolysing), EC 2.3.1.86, 2.3.1.85
   H+ + NADPH + (2E)-Octenoyl-[acp] -> NADP + Octanoyl-ACP  (cytosol)
   Genes: EGBHEG_18880 or EGBHEG_18885

23. Hexadecanoyl-[acyl-carrier protein:malonyl-CoA C-acyltransferase(decarboxylating, oxoacyl- and enoyl-reducing and thioester-hydrolysing), EC 2.3.1.86, 2.3.1.85
   H+ + NADPH + (2E)-Hexadecenoyl-[acp] -> NADP + hexadecanoyl-acp  (cytosol)
   Genes: EGBHEG_18885

24. Dodecanoyl-[acyl-carrier protein]: malonyl-CoA C-acyltransferase(decarboxylating, oxoacyl- and enoyl-reducing and thioester-hydrolysing), EC 2.3.1.86, 2.3.1.85
   H+ + NADPH + (2E)-Dodecenoyl-[acp] -> NADP + Dodecanoyl-ACP  (cytosol)
   Genes: EGBHEG_18880 or EGBHEG_18885

25. Decanoyl-[acyl-carrier protein]:malonyl-CoA C-acyltransferase(decarboxylating, oxoacyl- and enoyl-reducing and thioester-hydrolysing), EC 2.3.1.86, 2.3.1.85
   H+ + NADPH + (2E)-Decenoyl-[acp] -> NADP + Decanoyl-ACP  (cytosol)
   Genes: EGBHEG_18885

26. Hexanoyl-[acyl-carrier protein]:oxoacyl- and enoyl-reducing and thioester-hydrolysing), EC 2.3.1.86, 2.3.1.85
   H+ + NADPH + (2E)-Hexenoyl-[acp] -> NADP + Hexanoyl-ACP  (cytosol)
   Genes: EGBHEG_18880 or EGBHEG_18885

27. acyl-[acyl-carrier-protein]:NAD+ oxidoreductase, EC 1.3.1.9
   H+ + NADH + trans-2,3-Dehydroacyl-[acyl-carrier protein] -> NAD + Acyl-[acyl-carrier protein]  (cytosol)
   Genes: EGBHEG_18880

28. Acyl-[acyl-carrier protein]:NADP+ oxidoreductase (A-specific), EC 1.3.1.10, 1.3.1.104, 1.3.1.39
   H+ + NADPH + trans-2,3-Dehydroacyl-[acyl-carrier protein] -> NADP + Acyl-[acyl-carrier protein]  (cytosol)
   Genes: EGBHEG_18880

29. rxn07579, EC 1.3.1.9
   H+ + NADH + (2E)-Octadecenoyl-[acp] -> NAD + Stearoyl-[acyl-carrier protein]  (cytosol)
   Genes: EGBHEG_18880

30. enoyl-[acyl-carrier-protein] reductase (NADH) (n-C12:1), EC 1.3.1.9
   H+ + NADH + trans-3-cis-5-dodecenoyl-[acyl-carrier protein] <-> NAD + cis-dodec-5-enoyl-[acyl-carrier protein]  (cytosol)
   Genes: EGBHEG_18880

31. enoyl-[acyl-carrier-protein] reductase (NADH) (n-C14:1), EC 1.3.1.9
   H+ + NADH + trans-3-cis-7-myristoleoyl-[acyl-carrier protein] <-> NAD + Tetradecenoyl-ACP  (cytosol)
   Genes: EGBHEG_18880

32. trans hexadecenoyl-[acp] reductase, EC 1.3.1.9
   H+ + NADH + (2E)-Hexadecenoyl-[acp] -> NAD + Palmitoyl-ACP  (cytosol)
   Genes: EGBHEG_18880

33. trans hexadecenoyl-[acp] reductase (NADPH, B-specific), EC 1.3.1.10, 1.3.1.104, 1.3.1.39
   H+ + NADPH + (2E)-Hexadecenoyl-[acp] <-> NADP + Palmitoyl-ACP  (cytosol)
   Genes: EGBHEG_18880

34. enoyl-[acyl-carrier-protein] reductase (NADH) (n-C16:1), EC 1.3.1.9
   H+ + NADH + trans-3-cis-9-palmitoleoyl-[acyl-carrier protein] <-> NAD + Hexadecenoyl-ACP  (cytosol)
   Genes: EGBHEG_18880

35. enoyl-[acyl-carrier-protein] reductase (NADH) (n-C18:1), EC 1.3.1.9
   H+ + NADH + trans-3-cis-11-vacceoyl-[acyl-carrier protein] <-> NAD + Octadecenoyl-ACP  (cytosol)
   Genes: EGBHEG_18880

Subsystem: odd iso-branched-chain fatty acid biosynthesis